Teichoic acid biosynthesis - Klebsiella pneumoniae PMK1
KEGG pathway kpx00552
Organism: Klebsiella pneumoniae PMK1 (Prokaryotes > Bacteria > Enterobacteria > Klebsiella)
Derived from the reference map by orthology, which does not show that the pathway is active here.
Class: Metabolism > Glycan biosynthesis and metabolism

Reactions
* di-trans,poly-cis-Undecaprenyl diphosphate => di-trans,poly-cis-Undecaprenyl phosphate. di-trans,poly-cis-Undecaprenyl diphosphate + H2O <=> di-trans,poly-cis-Undecaprenyl phosphate + Orthophosphate (R05627, EC 3.6.1.27). Catalysed by undecaprenyl-diphosphatase: uppP (PMK1_00936); undecaprenyl-diphosphatase: ybjG (PMK1_03209).
* UDP-N-acetyl-D-glucosamine + di-trans,poly-cis-Undecaprenyl phosphate => N-Acetyl-alpha-D-glucosaminyl-diphospho-ditrans,octacis-undecaprenol. UDP-N-acetyl-D-glucosamine + di-trans,poly-cis-Undecaprenyl phosphate <=> N-Acetyl-alpha-D-glucosaminyl-diphospho-ditrans,octacis-undecaprenol + UMP (R12859, EC 2.7.8.33). Catalysed by UDP-GlcNAc:undecaprenyl-phosphate/decaprenyl-phosphate GlcNAc-1-phosphate transferase: wecA (PMK1_01771).
